2-Oxocarboxylic acid metabolism - Streptomyces kordofanensis
KEGG pathway skor01210
Organism: Streptomyces kordofanensis (Prokaryotes > Bacteria > Actinomycetota > Streptomyces)
The steps and any description are KEGG's general ones. This genome's genes are matched to them by orthology.
Only part of this genome's gene assignments is listed here.
Class: Pathway map

Reactions
- Pyruvate => (S)-2-Acetolactate. (S)-2-Acetolactate + CO2 <=> 2 Pyruvate (R00226, EC 2.2.1.6). Catalysed by acetolactate synthase I/III small subunit: ilvN (LUW75_05355).
- 2-Oxobutanoate => (S)-2-Aceto-2-hydroxybutanoate. Pyruvate + 2-Oxobutanoate <=> (S)-2-Aceto-2-hydroxybutanoate + CO2 (R08648, EC 2.2.1.6). Catalysed by acetolactate synthase I/III small subunit: ilvN.
- N-Acetyl-L-glutamate 5-phosphate => N-Acetyl-L-glutamate 5-semialdehyde. N-Acetyl-L-glutamate 5-semialdehyde + Orthophosphate + NADP+ <=> N-Acetyl-L-glutamate 5-phosphate + NADPH + H+ (R03443, EC 1.2.1.38). Catalysed by N-acetyl-gamma-glutamyl-phosphate reductase: argC (LUW75_20810).
- (R)-2-Methylmalate => 2-Methylmaleate. (R)-2-Methylmalate <=> 2-Methylmaleate + H2O (R03896, EC 4.2.1.35). Catalysed by 3-isopropylmalate/(R)-2-methylmalate dehydratase small subunit: leuD (LUW75_05190).
- 2-Methylmaleate => D-erythro-3-Methylmalate. 2-Methylmaleate + H2O <=> D-erythro-3-Methylmalate (R03898, EC 4.2.1.35). Catalysed by 3-isopropylmalate/(R)-2-methylmalate dehydratase small subunit: leuD.
- alpha-Isopropylmalate => 2-Isopropylmaleate. alpha-Isopropylmalate <=> 2-Isopropylmaleate + H2O (R03968, EC 4.2.1.33). Catalysed by 3-isopropylmalate/(R)-2-methylmalate dehydratase small subunit: leuD.
- 2-Isopropylmaleate => (2R,3S)-3-Isopropylmalate. (2R,3S)-3-Isopropylmalate <=> 2-Isopropylmaleate + H2O (R04001, EC 4.2.1.33). Catalysed by 3-isopropylmalate/(R)-2-methylmalate dehydratase small subunit: leuD.
- L-Aspartate 4-semialdehyde => L-2,4-Diaminobutanoate. L-Glutamate + L-Aspartate 4-semialdehyde <=> 2-Oxoglutarate + L-2,4-Diaminobutanoate (R06977, EC 2.6.1.76). Catalysed by diaminobutyrate-2-oxoglutarate transaminase: ectB (LUW75_19665).
- 2-Oxoglutarate => Succinyl-CoA. 2-Oxoglutarate + CoA + NAD+ <=> Succinyl-CoA + CO2 + NADH + H+ (R08549, EC 1.2.1.105). Catalysed by dihydrolipoyl dehydrogenase: lpdA (LUW75_12095), lpdA (LUW75_18535).
- 2-Oxoadipate => Glutaryl-CoA. 2-Oxoadipate + CoA + NAD+ <=> Glutaryl-CoA + CO2 + NADH + H+ (R01933, EC 1.2.1.-). Catalysed by dihydrolipoyl dehydrogenase: lpdA.
- Pyruvate => Acetyl-CoA. Pyruvate + CoA + NAD+ <=> Acetyl-CoA + CO2 + NADH + H+ (R00209, EC 1.2.1.104). Catalysed by dihydrolipoyl dehydrogenase: lpdA.
- 3-Methyl-2-oxobutanoic acid => 2-Methylpropanoyl-CoA. 3-Methyl-2-oxobutanoic acid + CoA + NAD+ <=> 2-Methylpropanoyl-CoA + CO2 + NADH + H+ (R01210, EC 1.2.1.25). Catalysed by 2-oxoisovalerate dehydrogenase E1 component subunit alpha: pdhA (LUW75_12670), pdhA (LUW75_12735); dihydrolipoyl dehydrogenase: lpdA.
- (S)-3-Methyl-2-oxopentanoic acid => (S)-2-Methylbutanoyl-CoA. (S)-3-Methyl-2-oxopentanoic acid + CoA + NAD+ <=> (S)-2-Methylbutanoyl-CoA + CO2 + NADH + H+ (R03171, EC 1.2.1.25). Catalysed by 2-oxoisovalerate dehydrogenase E1 component subunit alpha: pdhA; dihydrolipoyl dehydrogenase: lpdA.
- alpha-Isopropylmalate => (2R,3S)-3-Isopropylmalate. (2R,3S)-3-Isopropylmalate <=> alpha-Isopropylmalate (R10170, EC 4.2.1.33). Catalysed by 3-isopropylmalate/(R)-2-methylmalate dehydratase small subunit: leuD.
- 4-Methyl-2-oxopentanoate => 3-Methylbutanoyl-CoA. 4-Methyl-2-oxopentanoate + CoA + NAD+ <=> 3-Methylbutanoyl-CoA + CO2 + NADH + H+ (R01651, EC 1.2.1.25). Catalysed by 2-oxoisovalerate dehydrogenase E1 component subunit alpha: pdhA; dihydrolipoyl dehydrogenase: lpdA.

Modules complete in this genome
- Citrate cycle, second carbon oxidation, 2-oxoglutarate => oxaloacetate (M00011)
